Pathway: Sphingolipid metabolism - Salmonella enterica subsp. enterica serovar Dublin
KEGG pathway sed00600
Organism: Salmonella enterica subsp. enterica serovar Dublin (Prokaryotes > Bacteria > Enterobacteria > Salmonella)
Genes are placed on KEGG's reference pathway by orthology. The organism may not use every step.
Class: Metabolism > Lipid metabolism

## Reactions
* Digalactosylceramide => Galactosylceramide. Digalactosylceramide + H2O <=> Galactosylceramide + D-Galactose (R04019, EC 3.2.1.22). Catalysed by alpha-galactosidase: SeD_A4693.
* Sulfatide => Galactosylceramide. Sulfatide + H2O <=> Galactosylceramide + Sulfate (R04856, EC 3.1.6.1). Catalysed by arylsulfatase: SeD_A0038, SeD_A3466.
* alpha-D-Galactosyl-(1->4)-beta-D-galactosyl-(1->4)-beta-D-glucosyl-(1<->1)-ceramide => Lactosylceramide. alpha-D-Galactosyl-(1->4)-beta-D-galactosyl-(1->4)-beta-D-glucosyl-(1<->1)-ceramide + H2O <=> D-Galactose + Lactosylceramide (R03618, EC 3.2.1.22). Catalysed by alpha-galactosidase: SeD_A4693.
